One subsystem of B_thetaiotaomicron_VPI5482 (cumbof/muODE), a genome-scale metabolic model of an organism or community that the file does not name: 4 reactions and 3 genes.

1. ATP:sulfate adenylyltransferase, EC 2.7.7.4
   ATP + Sulfate <-> PPi + APS  (cytosol)
   Genes: NC_004663_1_422 and NC_004663_1_423
   KEGG R00529; MetaNetX MNXR104240

2. ATP:adenylylsulfate 3'-phosphotransferase, EC 2.7.1.25
   ATP + APS -> H+ + ADP + 3-phosphoadenylylsulfate  (cytosol)
   Genes: NC_004663_1_421
   KEGG R00509; MetaNetX MNXR95159

3. ATP:selenate adenylyltransferase, EC 2.7.7.4
   ATP + Selenate -> H+ + PPi + Adenylylselenate  (cytosol)
   Genes: NC_004663_1_422 and NC_004663_1_423
   KEGG R04929; MetaNetX MNXR109227

4. ATP:adenylylsulfate 3'-phosphotransferase, EC 2.7.1.25
   ATP + Adenylylselenate -> H+ + ADP + 3'-Phosphoadenylylselenate  (cytosol)
   Genes: NC_004663_1_421
   KEGG R04928; MetaNetX MNXR109226

Genes: NC_004663_1_421, NC_004663_1_422, NC_004663_1_423

Subsystem: PWY1ZNC-1